One subsystem of Lactobacillus sakei subsp. carnosus DSM 15831 (Tjmoutinho/Lactobacillus), a genome-scale metabolic model of Latilactobacillus sakei subsp. carnosus DSM 15831: 3 reactions and 3 genes.
The model file names no subsystems; reactions are grouped by the subsystem or pathway that their identifiers have in BiGG, VMH, KEGG or MetaCyc, so a group may be only a fragment of its pathway.

reaction | equation | compartment | EC | gene rule | PMID
N-Formyl-L-aspartate amidohydrolase | H2O + N-Formyl-L-aspartate ⇌ L-Aspartate + Formate | cytosol | 3.5.1.15, 3.5.1.8 | 525363_._3_._peg_._962 | -
N-Formimino-L-glutamate formiminohydrolase | L-Glutamate + Formamide → H2O + N-Formimino-L-glutamate | cytosol | 3.5.3.8 | 525363_._3_._peg_._1151 | -
5-Formiminotetrahydrofolate:L-glutamate N-formiminotransferase | L-Glutamate + 5-Formiminotetrahydrofolate ⇌ Tetrahydrofolate + N-Formimino-L-glutamate | cytosol | 2.1.2.5 | 525363_._3_._peg_._1176 | -

Genes: 525363_._3_._peg_._962, 525363_._3_._peg_._1151, 525363_._3_._peg_._1176

Subsystem: Histidine metabolism